One subsystem of OCT_reduced_model_CF_WT_P2_Bio143 (LewisLabUCSD/iCHO3K), a genome-scale metabolic model of an organism or community that the file does not name: 3 reactions and 2 genes.

- l-histidine => ammonium + urocanate c6h5n2o2 in the cytosol. histidase, encoded by Hal.
- h2o + urocanate c6h5n2o2 => 4-imidazolone-5-propanoate in the cytosol. Urocanase (EC 4.2.1.49), encoded by Uroc1.
- 3 h2o + 4-imidazolone-5-propanoate <=> H+ + ammonium + 4-oxoglutaramate + formate in the cytosol. non-enzymatic, no gene assigned.

Subsystem: HISTIDINE METABOLISM